A KEGG organism pathway
Organism: Styela clava (leathery sea squirt) (Eukaryotes > Animals > other Chordates > Tunicates) (part 1 of 2)
Projected from a reference pathway through KEGG orthologs, so not all of it need apply to this organism.

[Reaction sequence 1]
1) Glycine <=> 5-Aminolevulinate. Succinyl-CoA + Glycine <=> 5-Aminolevulinate + CoA + CO2 (R00830, EC 2.3.1.37). Catalysed by 5-aminolevulinate synthase: 120336888.
2) 5-Aminolevulinate <=> Porphobilinogen. 2 5-Aminolevulinate <=> Porphobilinogen + 2 H2O (R00036, EC 4.2.1.24). Catalysed by porphobilinogen synthase: 120337893.
3) Porphobilinogen <=> Hydroxymethylbilane. 4 Porphobilinogen + H2O <=> Hydroxymethylbilane + 4 Ammonia (R00084, EC 2.5.1.61). Catalysed by hydroxymethylbilane synthase: 120325648, 120325649.
4) Hydroxymethylbilane <=> Uroporphyrinogen III. Hydroxymethylbilane <=> Uroporphyrinogen III + H2O (R03165, EC 4.2.1.75). Catalysed by uroporphyrinogen-III synthase: 120339633.
5) Uroporphyrinogen III <=> Coproporphyrinogen III. Uroporphyrinogen III <=> Coproporphyrinogen III + 4 CO2 (R03197, EC 4.1.1.37). Catalysed by uroporphyrinogen decarboxylase: 120347303.
6) Coproporphyrinogen III <=> Protoporphyrinogen IX. Coproporphyrinogen III + Oxygen <=> Protoporphyrinogen IX + 2 CO2 + 2 H2O (R03220, EC 1.3.3.3). Catalysed by coproporphyrinogen III oxidase: 120327992.
7) Protoporphyrinogen IX <=> Protoporphyrin. Protoporphyrinogen IX + 3 Oxygen <=> Protoporphyrin + 3 Hydrogen peroxide (R03222, EC 1.3.3.4). Catalysed by protoporphyrinogen/coproporphyrinogen III oxidase: 120326122.
8) Protoporphyrin <=> Heme. Protoporphyrin + Fe2+ <=> Heme + 2 H+ (R00310, EC 4.98.1.1). Catalysed by protoporphyrin/coproporphyrin ferrochelatase: 120335646.

[Reaction sequence 2]
1) Acetyl-CoA <=> Acetoacetyl-CoA. 2 Acetyl-CoA <=> CoA + Acetoacetyl-CoA (R00238, EC 2.3.1.16, 2.3.1.9). Catalysed by acetyl-CoA C-acetyltransferase: 120332324; acetyl-CoA acyltransferase 2: 120333021; acetyl-CoA acyltransferase: 120333963.
2) Acetoacetyl-CoA + Acetyl-CoA <=> (S)-3-Hydroxy-3-methylglutaryl-CoA. (S)-3-Hydroxy-3-methylglutaryl-CoA + CoA <=> Acetyl-CoA + H2O + Acetoacetyl-CoA (R01978, EC 2.3.3.10). Catalysed by hydroxymethylglutaryl-CoA synthase: 120326169, 120335209.
3) (S)-3-Hydroxy-3-methylglutaryl-CoA <=> (R)-Mevalonate. (R)-Mevalonate + CoA + 2 NADP+ <=> (S)-3-Hydroxy-3-methylglutaryl-CoA + 2 NADPH + 2 H+ (R02082, EC 1.1.1.34). Catalysed by hydroxymethylglutaryl-CoA reductase (NADPH): 120331473, 120331474.
4) (R)-Mevalonate <=> (R)-5-Phosphomevalonate. ATP + (R)-Mevalonate <=> ADP + (R)-5-Phosphomevalonate (R02245, EC 2.7.1.36). Catalysed by mevalonate kinase: 120327283.
5) (R)-5-Phosphomevalonate <=> (R)-5-Diphosphomevalonate. ATP + (R)-5-Phosphomevalonate <=> ADP + (R)-5-Diphosphomevalonate (R03245, EC 2.7.4.2). Catalysed by phosphomevalonate kinase: 120332341.
6) (R)-5-Diphosphomevalonate <=> Isopentenyl diphosphate. ATP + (R)-5-Diphosphomevalonate <=> ADP + Orthophosphate + Isopentenyl diphosphate + CO2 (R01121, EC 4.1.1.33). Catalysed by diphosphomevalonate decarboxylase: 120341830, 120341998.
7) Isopentenyl diphosphate <=> Dimethylallyl diphosphate (R01123, EC 5.3.3.2). Catalysed by isopentenyl-diphosphate Delta-isomerase: 120344295.

[Reaction sequence 3 (genes listed for only part of it)]
1) D-Ribulose 1,5-bisphosphate <=> 2-Phosphoglycolate + 3-Phospho-D-glycerate. Reaction R03140. No gene is listed for this step.
2) 2-Phosphoglycolate <=> Glycolate. 2-Phosphoglycolate + H2O <=> Glycolate + Orthophosphate (R01334, EC 3.1.3.18). Catalysed by phosphoglycolate phosphatase: 120334316.
3) Glycolate + Oxygen <=> Glyoxylate + Hydrogen peroxide (R00475, EC 1.1.3.15). Catalysed by (S)-2-hydroxy-acid oxidase: 120326420, 120327004, 120330287, 120335068, 120336323, 120336357, 120337530, 120338861, 120339176, 120340374, 120340701, 120341375, 120345681, 120345682, 120347198, 120347199, 120347202, 120347339, 120347340, 120347954.
4) Hydrogen peroxide <=> Oxygen. 2 Hydrogen peroxide <=> Oxygen + 2 H2O (R00009, EC 1.11.1.6). Catalysed by catalase: 120331413.
5) From the product of step 3: Glyoxylate + L-Glutamate <=> 2-Oxoglutarate + Glycine. Glycine + 2-Oxoglutarate <=> Glyoxylate + L-Glutamate (R00372, EC 2.6.1.44). Catalysed by alanine-glyoxylate transaminase / (R)-3-amino-2-methylpropionate-pyruvate transaminase: 120326226, 120341470; alanine-glyoxylate transaminase / serine-glyoxylate transaminase / serine-pyruvate transaminase: 120328054.
Alternative to step 5: Glyoxylate => Glycine. L-Alanine + Glyoxylate <=> Pyruvate + Glycine (R00369, EC 2.6.1.44). Catalysed by alanine-glyoxylate transaminase / (R)-3-amino-2-methylpropionate-pyruvate transaminase: 120326226, 120341470; alanine-glyoxylate transaminase / serine-glyoxylate transaminase / serine-pyruvate transaminase: 120328054.
6) Glycine <=> L-Serine. 5,10-Methylenetetrahydrofolate + Glycine + H2O <=> Tetrahydrofolate + L-Serine (R00945, EC 2.1.2.1). Catalysed by glycine hydroxymethyltransferase: 120330976, 120336526, 120342759.
7) L-Serine + Glyoxylate <=> Hydroxypyruvate + Glycine (R00588, EC 2.6.1.45). Catalysed by alanine-glyoxylate transaminase / serine-glyoxylate transaminase / serine-pyruvate transaminase: 120328054.
8) Hydroxypyruvate <=> D-Glycerate. D-Glycerate + NAD+ <=> Hydroxypyruvate + NADH + H+ (R01388, EC 1.1.1.81). Catalysed by glyoxylate/hydroxypyruvate reductase: 120332454. Alternatively: D-Glycerate + NADP+ <=> Hydroxypyruvate + NADPH + H+ (R01392, EC 1.1.1.79, 1.1.1.81). Catalysed by glyoxylate/hydroxypyruvate reductase: 120332454.
9) D-Glycerate <=> 3-Phospho-D-glycerate. Reaction R01514. No gene is listed for this step.
10) From the product of step 7: Glycine <=> Ammonia. Glycine + Tetrahydrofolate + NAD+ <=> 5,10-Methylenetetrahydrofolate + Ammonia + CO2 + NADH + H+ (R01221, EC 1.4.1.27). Catalysed by glycine cleavage system P protein (glycine dehydrogenase): 120337378; dihydrolipoyl dehydrogenase: 120343184; glycine cleavage system T protein (aminomethyltransferase): 120337501, 120341890; glycine cleavage system H protein: 120335272.

[Reaction sequence 4 (genes listed for only part of it)]
1) Ammonia <=> L-Glutamine. ATP + L-Glutamate + Ammonia <=> ADP + Orthophosphate + L-Glutamine (R00253, EC 6.3.1.2). Catalysed by glutamine synthetase: 120342089.
2) L-Glutamine <=> Carbamoyl phosphate. 2 ATP + L-Glutamine + HCO3- + H2O <=> 2 ADP + Orthophosphate + L-Glutamate + Carbamoyl phosphate (R00575, EC 6.3.5.5). Catalysed by carbamoyl-phosphate synthase / aspartate carbamoyltransferase / dihydroorotase: 120335598.
3) Carbamoyl phosphate <=> L-Citrulline. Carbamoyl phosphate + L-Ornithine <=> Orthophosphate + L-Citrulline (R01398, EC 2.1.3.3). Catalysed by ornithine carbamoyltransferase: 120329553, 120330435.
4) L-Citrulline <=> N-(L-Arginino)succinate. ATP + L-Citrulline + L-Aspartate <=> AMP + Diphosphate + N-(L-Arginino)succinate (R01954, EC 6.3.4.5). Catalysed by argininosuccinate synthase: 120344914.
5) N-(L-Arginino)succinate <=> L-Arginine. N-(L-Arginino)succinate <=> Fumarate + L-Arginine (R01086, EC 4.3.2.1). Catalysed by argininosuccinate lyase: 120345767.
6) L-Arginine <=> CO2 + Ammonia. Reaction R13308. No gene is listed for this step.

[Reaction sequence 5 (genes listed for only part of it)]
1) Acetyl-CoA + Oxaloacetate <=> Citrate. Citrate + CoA <=> Acetyl-CoA + H2O + Oxaloacetate (R00351, EC 2.3.3.1). Catalysed by citrate synthase: 120342033.
2) Citrate <=> cis-Aconitate. Citrate <=> cis-Aconitate + H2O (R01325, EC 4.2.1.3). Catalysed by aconitate hydratase: 120329409, 120332576.
3) cis-Aconitate <=> Isocitrate. Isocitrate <=> cis-Aconitate + H2O (R01900, EC 4.2.1.3). Catalysed by aconitate hydratase: 120329409, 120332576.
4) Isocitrate <=> Glyoxylate. Reaction R00479. No gene is listed for this step.
5) Acetyl-CoA + Glyoxylate => (S)-Malate. Reaction R00472 or R00473 then R10612. No gene is listed for this step.
6) (S)-Malate <=> Oxaloacetate. (S)-Malate + NAD+ <=> Oxaloacetate + NADH + H+ (R00342, EC 1.1.1.37). Catalysed by malate dehydrogenase: 120329060; malate dehydrogenase: 120340711.

[Reaction sequence 6 (genes listed for only part of it)]
1) Dimethylallyl diphosphate + Isopentenyl diphosphate <=> Geranyl diphosphate. Dimethylallyl diphosphate + Isopentenyl diphosphate <=> Diphosphate + Geranyl diphosphate (R01658, EC 2.5.1.1). Catalysed by farnesyl diphosphate synthase: 120329548.
2) Geranyl diphosphate + Isopentenyl diphosphate <=> trans,trans-Farnesyl diphosphate. Geranyl diphosphate + Isopentenyl diphosphate <=> Diphosphate + trans,trans-Farnesyl diphosphate (R02003, EC 2.5.1.10). Catalysed by farnesyl diphosphate synthase: 120329548.
3) trans,trans-Farnesyl diphosphate + Isopentenyl diphosphate <=> Geranylgeranyl diphosphate. Reaction R02061. No gene is listed for this step.

[Further reactions]
Delta7-Avenasterol <=> 5-Dehydroavenasterol. Delta7-Avenasterol + 2 Ferrocytochrome b5 + Oxygen + 2 H+ <=> 5-Dehydroavenasterol + 2 Ferricytochrome b5 + 2 H2O (R07486, EC 1.14.19.20). Catalysed by Delta7-sterol 5-desaturase: 120329567.
5-Dehydroavenasterol <=> Isofucosterol (R07487, EC 1.3.1.21). Catalysed by 7-dehydrocholesterol reductase: 120341359.
Isofucosterol <=> beta-Sitosterol. Isofucosterol + NADPH + H+ <=> beta-Sitosterol + NADP+ (R07488, EC 1.3.1.-). Catalysed by Delta24-sterol reductase: 120332471, 120348047.
Episterol <=> 5-Dehydroepisterol. Episterol + 2 Ferrocytochrome b5 + Oxygen + 2 H+ <=> 5-Dehydroepisterol + 2 Ferricytochrome b5 + 2 H2O (R07491, EC 1.14.19.20). Catalysed by Delta7-sterol 5-desaturase: 120329567.
5-Dehydroepisterol <=> 24-Methylenecholesterol (R07492, EC 1.3.1.21). Catalysed by 7-dehydrocholesterol reductase: 120341359.
24-Methylenecholesterol <=> Campesterol. 24-Methylenecholesterol + NADPH + H+ <=> Campesterol + NADP+ (R07493, EC 1.3.1.-). Catalysed by Delta24-sterol reductase: 120332471, 120348047.
4,4-Dimethyl-5alpha-cholesta-8,14,24-trien-3beta-ol <=> 14-Demethyllanosterol. 14-Demethyllanosterol + NADP+ <=> 4,4-Dimethyl-5alpha-cholesta-8,14,24-trien-3beta-ol + NADPH + H+ (R05639, EC 1.3.1.70). Catalysed by Delta14-sterol reductase (lamin-B receptor): 120336709.
3-Keto-4-methylzymosterol <=> 4alpha-Methylzymosterol. 3-Keto-4-methylzymosterol + NADPH + H+ <=> 4alpha-Methylzymosterol + NADP+ (R07495, EC 1.1.1.270). Catalysed by 17beta-estradiol 17-dehydrogenase / 3beta-hydroxysteroid 3-dehydrogenase: 120336480.
Zymosterone <=> Zymosterol. Zymosterone + NADPH + H+ <=> Zymosterol + NADP+ (R12405, EC 1.1.1.270). Catalysed by 17beta-estradiol 17-dehydrogenase / 3beta-hydroxysteroid 3-dehydrogenase: 120336480.
OPC8-CoA <=> trans-2-Enoyl-OPC8-CoA. OPC8-CoA + FAD <=> trans-2-Enoyl-OPC8-CoA + FADH2 (R07888, EC 1.3.3.6). Catalysed by acyl-CoA oxidase: 120342778, 120344988, 120345543, 120346336.
OPC6-CoA <=> trans-2-Enoyl-OPC6-CoA. OPC6-CoA + FAD <=> trans-2-Enoyl-OPC6-CoA + FADH2 (R07892, EC 1.3.3.6). Catalysed by acyl-CoA oxidase: 120342778, 120344988, 120345543, 120346336.
OPC4-CoA <=> trans-2-Enoyl-OPC4-CoA. OPC4-CoA + FAD <=> trans-2-Enoyl-OPC4-CoA + FADH2 (R07896, EC 1.3.3.6). Catalysed by acyl-CoA oxidase: 120342778, 120344988, 120345543, 120346336.
4-Coumarate <=> p-Coumaroyl-CoA. ATP + 4-Coumarate + CoA <=> AMP + Diphosphate + p-Coumaroyl-CoA (R01616, EC 6.2.1.12). Catalysed by 4-coumarate--CoA ligase: 120326340, 120329405, 120329694, 120331059, 120332422, 120332870, 120333042, 120333228, 120333252, 120336715, 120337870, 120341793, 120341961, 120341982, 120341999, 120342017, 120342497, 120343057, 120344684, 120345049, 120345187, 120346001, 120346126, 120346127, 120346485, 120346487, 120346636.
3-Methyl-2-oxobutanoic acid <=> L-Valine. L-Valine + 2-Oxoglutarate <=> 3-Methyl-2-oxobutanoic acid + L-Glutamate (R01214, EC 2.6.1.42). Catalysed by branched-chain amino acid aminotransferase: 120345385.
(S)-3-Methyl-2-oxopentanoic acid <=> L-Isoleucine. L-Isoleucine + 2-Oxoglutarate <=> (S)-3-Methyl-2-oxopentanoic acid + L-Glutamate (R02199, EC 2.6.1.42). Catalysed by branched-chain amino acid aminotransferase: 120345385.
L-Glutamate <=> L-Glutamyl-tRNA(Glu). tRNA(Glu) + L-Glutamate + ATP <=> L-Glutamyl-tRNA(Glu) + Diphosphate + AMP (R05578, EC 6.1.1.17). Catalysed by glutamyl-tRNA synthetase: 120344957; bifunctional glutamyl/prolyl-tRNA synthetase: 120343181.
Riboflavin <=> FMN. ATP + Riboflavin <=> ADP + FMN (R00549, EC 2.7.1.26). Catalysed by riboflavin kinase: 120339047.
FMN <=> FAD. ATP + FMN <=> Diphosphate + FAD (R00161, EC 2.7.7.2). Catalysed by FAD synthetase: 120346440.
4-Hydroxybenzoate + all-trans-Polyprenyl diphosphate <=> 4-Hydroxy-3-polyprenylbenzoate. all-trans-Polyprenyl diphosphate + 4-Hydroxybenzoate <=> 4-Hydroxy-3-polyprenylbenzoate + Diphosphate (R05000, EC 2.5.1.39). Catalysed by 4-hydroxybenzoate polyprenyltransferase: 120332313.
2-Methoxy-6-all-trans-polyprenyl-1,4-benzoquinol <=> 5-Methoxy-2-methyl-3-(all-trans-polyprenyl)benzene-1,4-diol. S-Adenosyl-L-methionine + 2-Methoxy-6-all-trans-polyprenyl-1,4-benzoquinol <=> S-Adenosyl-L-homocysteine + 5-Methoxy-2-methyl-3-(all-trans-polyprenyl)benzene-1,4-diol (R09737, EC 2.1.1.201). Catalysed by 2-methoxy-6-polyprenyl-1,4-benzoquinol methylase: 120345797, 120346260.
5-Methoxy-2-methyl-3-(all-trans-polyprenyl)benzene-1,4-diol <=> 3-Demethylubiquinol. 5-Methoxy-2-methyl-3-(all-trans-polyprenyl)benzene-1,4-diol + Reduced acceptor + Oxygen <=> 3-Demethylubiquinol + Acceptor + H2O (R12067, EC 1.14.99.60). Catalysed by 3-demethoxyubiquinol 3-hydroxylase: 120341378.
D-Fructose 6-phosphate <=> D-Mannose 6-phosphate. D-Mannose 6-phosphate <=> D-Fructose 6-phosphate (R00772, EC 5.3.1.8). Catalysed by mannose-6-phosphate isomerase: 120326244.
D-Mannose 6-phosphate <=> D-Mannose 1-phosphate (R01818, EC 5.4.2.8). Catalysed by phosphomannomutase: 120345274.
D-Mannose 1-phosphate <=> GDP-mannose. GTP + D-Mannose 1-phosphate <=> Diphosphate + GDP-mannose (R00885, EC 2.7.7.13). Catalysed by mannose-1-phosphate guanylyltransferase: 120325461, 120330302, 120337180, 120338947.
L-Galactose <=> L-Galactono-1,4-lactone. L-Galactose + NAD+ <=> L-Galactono-1,4-lactone + NADH + H+ (R07675, EC 1.1.1.122). Catalysed by D-threo-aldose 1-dehydrogenase: 120345021, 120345076.
L-Methionine <=> S-Adenosyl-L-methionine. Orthophosphate + Diphosphate + S-Adenosyl-L-methionine <=> ATP + L-Methionine + H2O (R00177, EC 2.5.1.6). Catalysed by S-adenosylmethionine synthetase: 120347189, 120347374.
L-Tryptophan <=> Tryptamine. L-Tryptophan <=> Tryptamine + CO2 (R00685, EC 4.1.1.105, 4.1.1.28). Catalysed by aromatic-L-amino-acid/L-tryptophan decarboxylase: 120344520, 120346561, 120346790, 120346792, 120346896.
Amylose <=> Starch (R02110, EC 2.4.1.18). Catalysed by 1,4-alpha-glucan branching enzyme: 120338896.
L-Aspartate <=> beta-Alanine. L-Aspartate <=> beta-Alanine + CO2 (R00489, EC 4.1.1.11, 4.1.1.15). Catalysed by glutamate decarboxylase: 120341910; sulfinoalanine decarboxylase / aspartate 1-decarboxylase: 120341913, 120342031, 120347117.
dTDP-glucose <=> dTDP-4-oxo-6-deoxy-D-glucose. dTDP-glucose <=> dTDP-4-oxo-6-deoxy-D-glucose + H2O (R06513, EC 4.2.1.46). Catalysed by dTDP-glucose 4,6-dehydratase: 120330104.
Phenylpyruvate <=> L-Phenylalanine. L-Phenylalanine + 2-Oxoglutarate <=> Phenylpyruvate + L-Glutamate (R00694, EC 2.6.1.1, 2.6.1.5). Catalysed by tyrosine aminotransferase: 120347889; aspartate aminotransferase, cytoplasmic: 120347190; aspartate aminotransferase, mitochondrial: 120334175.
O-Acetyl-L-serine + Hydrogen sulfide <=> L-Cysteine. O-Acetyl-L-serine + Hydrogen sulfide <=> L-Cysteine + Acetate (R00897, EC 2.5.1.47). Catalysed by cysteine synthase: 120331674.
24-Methylenecholesterol <=> 24-epi-Campesterol. 24-Methylenecholesterol + NADPH + H+ <=> 24-epi-Campesterol + NADP+ (R11096, EC 1.3.1.-). Catalysed by Delta24-sterol reductase: 120332471, 120348047.
trans,trans-Farnesyl diphosphate <=> ditrans,polycis-Polyprenyl diphosphate. trans,trans-Farnesyl diphosphate + n Isopentenyl diphosphate <=> ditrans,polycis-Polyprenyl diphosphate + n Diphosphate (R05556, EC 2.5.1.87). Catalysed by dehydrodolichyl diphosphate syntase complex subunit NUS1: 120337409.
trans,trans-Farnesyl diphosphate <=> all-trans-Decaprenyl diphosphate. trans,trans-Farnesyl diphosphate + 7 Isopentenyl diphosphate <=> all-trans-Decaprenyl diphosphate + 7 Diphosphate (R09249, EC 2.5.1.91). Catalysed by decaprenyl-diphosphate synthase subunit 1: 120342331; decaprenyl-diphosphate synthase subunit 2: 120331878.
trans,trans-Farnesyl diphosphate <=> S-Farnesyl protein. trans,trans-Farnesyl diphosphate + Protein-cysteine <=> S-Farnesyl protein + Diphosphate (R09844, EC 2.5.1.58). Catalysed by protein farnesyltransferase subunit beta: 120327200; protein farnesyltransferase/geranylgeranyltransferase type-1 subunit alpha: 120329065.
S-Farnesyl protein <=> Protein C-terminal S-farnesyl-L-cysteine. S-Farnesyl protein + H2O <=> Protein C-terminal S-farnesyl-L-cysteine + Peptide (R09845, EC 3.4.24.84). Catalysed by STE24 endopeptidase: 120327676; intramembrane prenyl-peptidase: 120331499, 120331500.
Protein C-terminal S-farnesyl-L-cysteine <=> Protein C-terminal S-farnesyl-L-cysteine methyl ester. S-Adenosyl-L-methionine + Protein C-terminal S-farnesyl-L-cysteine <=> S-Adenosyl-L-homocysteine + Protein C-terminal S-farnesyl-L-cysteine methyl ester (R04496, EC 2.1.1.100). Catalysed by protein-S-isoprenylcysteine O-methyltransferase: 120345655, 120346346.
Farnesylcysteine <=> 2-trans,6-trans-Farnesal. Farnesylcysteine + Oxygen + H2O <=> 2-trans,6-trans-Farnesal + L-Cysteine + Hydrogen peroxide (R09562, EC 1.8.3.5, 1.8.3.6). Catalysed by prenylcysteine oxidase / farnesylcysteine lyase: 120330559, 120340686.
Zymosterol <=> 5alpha-Cholest-8-en-3beta-ol. Zymosterol + NADPH + H+ <=> 5alpha-Cholest-8-en-3beta-ol + NADP+ (R07498, EC 1.3.1.72). Catalysed by Delta24-sterol reductase: 120332471, 120348047.
Acyl-carrier protein + Malonyl-CoA <=> Malonyl-[acyl-carrier protein]. Malonyl-CoA + Acyl-carrier protein <=> CoA + Malonyl-[acyl-carrier protein] (R01626, EC 2.3.1.39). Catalysed by [acyl-carrier-protein] S-malonyltransferase: 120344211.
Acetyl-CoA + Oxaloacetate <=> Citrate. ATP + Citrate + CoA <=> ADP + Orthophosphate + Acetyl-CoA + Oxaloacetate (R00352, EC 2.3.3.8). Catalysed by ATP citrate (pro-S)-lyase: 120340506.
Acetyl-CoA <=> Malonyl-CoA. ATP + Acetyl-CoA + HCO3- <=> ADP + Orthophosphate + Malonyl-CoA (R00742, EC 6.4.1.2). Catalysed by acetyl-CoA carboxylase / biotin carboxylase 1: 120340134.
Acetaldehyde <=> Acetate. Acetaldehyde + NAD+ + H2O <=> Acetate + NADH + H+ (R00710, EC 1.2.1.3). Catalysed by aldehyde dehydrogenase (NAD+): 120328118, 120335476, 120336551, 120338977, 120340207, 120340208, 120342096; aldehyde dehydrogenase family 9 member A1: 120327504; aldehyde dehydrogenase family 7 member A1: 120348317.
Acetate <=> Acetyl-CoA. ATP + Acetate + CoA <=> AMP + Diphosphate + Acetyl-CoA (R00235, EC 6.2.1.1). Catalysed by acetyl-CoA synthetase: 120334002, 120345466.
Propanoyl-CoA + Acetyl-CoA <=> 2-Methylacetoacetyl-CoA. Propanoyl-CoA + Acetyl-CoA <=> CoA + 2-Methylacetoacetyl-CoA (R00927, EC 2.3.1.16). Catalysed by acetyl-CoA acyltransferase 2: 120333021; acetyl-CoA acyltransferase: 120333963.
cis-beta-D-Glucosyl-2-hydroxycinnamate <=> cis-2-Hydroxycinnamate. cis-beta-D-Glucosyl-2-hydroxycinnamate + H2O <=> cis-2-Hydroxycinnamate + D-Glucose (R04998, EC 3.2.1.21). Catalysed by beta-glucosidase: 120326614; beta-glucosidase: 120346201.
trans-Cinnamate <=> Cinnamoyl-CoA. ATP + trans-Cinnamate + CoA <=> AMP + Diphosphate + Cinnamoyl-CoA (R02255, EC 6.2.1.12). Catalysed by 4-coumarate--CoA ligase: 120326340, 120329405, 120329694, 120331059, 120332422, 120332870, 120333042, 120333228, 120333252, 120336715, 120337870, 120341793, 120341961, 120341982, 120341999, 120342017, 120342497, 120343057, 120344684, 120345049, 120345187, 120346001, 120346126, 120346127, 120346485, 120346487, 120346636.
Acetaldehyde <=> Acetate. Acetaldehyde + NADP+ + H2O <=> Acetate + NADPH + H+ (R00711, EC 1.2.1.5). Catalysed by aldehyde dehydrogenase (NAD(P)+): 120326718.
Very-long-chain acyl-CoA + Malonyl-CoA <=> Very-long-chain 3-oxoacyl-CoA. Very-long-chain acyl-CoA + Malonyl-CoA <=> Very-long-chain 3-oxoacyl-CoA + CO2 + CoA (R10825, EC 2.3.1.199). Catalysed by elongation of very long chain fatty acids protein 6: 120347210; elongation of very long chain fatty acids protein 4: 120329482, 120329483, 120331026, 120332275; elongation of very long chain fatty acids protein 7: 120337466.
Malonyl-CoA <=> Dodecanoyl-[acyl-carrier protein]. Malonyl-CoA + Acetyl-CoA <=> Dodecanoyl-[acyl-carrier protein] (R11671). Catalysed by [acyl-carrier-protein] S-malonyltransferase: 120344211.
4-Hydroxybenzoate + all-trans-Nonaprenyl diphosphate <=> 3-Nonaprenyl-4-hydroxybenzoate. all-trans-Nonaprenyl diphosphate + 4-Hydroxybenzoate <=> Diphosphate + 3-Nonaprenyl-4-hydroxybenzoate (R07273, EC 2.5.1.39). Catalysed by 4-hydroxybenzoate polyprenyltransferase: 120332313.
L-Aspartate <=> Oxaloacetate. L-Aspartate + 2-Oxoglutarate <=> Oxaloacetate + L-Glutamate (R00355, EC 2.6.1.1). Catalysed by aspartate aminotransferase, cytoplasmic: 120347190; aspartate aminotransferase, mitochondrial: 120334175.
Pyruvate <=> Phosphoenolpyruvate. ATP + Pyruvate <=> ADP + Phosphoenolpyruvate (R00200, EC 2.7.1.40). Catalysed by pyruvate kinase: 120333264.
Pyruvate <=> Acetyl-CoA. Pyruvate + CoA + NAD+ <=> Acetyl-CoA + CO2 + NADH + H+ (R00209, EC 1.2.1.104). Catalysed by pyruvate dehydrogenase E1 component subunit alpha: 120348357; pyruvate dehydrogenase E1 component subunit beta: 120338870; dihydrolipoyl dehydrogenase: 120343184; pyruvate dehydrogenase E2 component (dihydrolipoyllysine-residue acetyltransferase): 120327181.
Oxaloacetate <=> Phosphoenolpyruvate. GTP + Oxaloacetate <=> GDP + Phosphoenolpyruvate + CO2 (R00431, EC 4.1.1.32). Catalysed by phosphoenolpyruvate carboxykinase (GTP): 120332617.
Oxaloacetate <=> Phosphoenolpyruvate. ITP + Oxaloacetate <=> IDP + Phosphoenolpyruvate + CO2 (R00726, EC 4.1.1.32). Catalysed by phosphoenolpyruvate carboxykinase (GTP): 120332617.
Caffeate <=> Caffeoyl-CoA. ATP + Caffeate + CoA <=> AMP + Diphosphate + Caffeoyl-CoA (R01943, EC 6.2.1.12). Catalysed by 4-coumarate--CoA ligase: 120326340, 120329405, 120329694, 120331059, 120332422, 120332870, 120333042, 120333228, 120333252, 120336715, 120337870, 120341793, 120341961, 120341982, 120341999, 120342017, 120342497, 120343057, 120344684, 120345049, 120345187, 120346001, 120346126, 120346127, 120346485, 120346487, 120346636.
Ferulate <=> Feruloyl-CoA. ATP + Ferulate + CoA <=> AMP + Diphosphate + Feruloyl-CoA (R02194, EC 6.2.1.12). Catalysed by 4-coumarate--CoA ligase: 120326340, 120329405, 120329694, 120331059, 120332422, 120332870, 120333042, 120333228, 120333252, 120336715, 120337870, 120341793, 120341961, 120341982, 120341999, 120342017, 120342497, 120343057, 120344684, 120345049, 120345187, 120346001, 120346126, 120346127, 120346485, 120346487, 120346636.
Sinapyl alcohol <=> Syringyl lignin (R03919, EC 1.11.1.7). Catalysed by peroxiredoxin 6: 120326416.
Sinapate <=> Sinapoyl-CoA. ATP + Sinapate + CoA <=> AMP + Diphosphate + Sinapoyl-CoA (R02221, EC 6.2.1.12). Catalysed by 4-coumarate--CoA ligase: 120326340, 120329405, 120329694, 120331059, 120332422, 120332870, 120333042, 120333228, 120333252, 120336715, 120337870, 120341793, 120341961, 120341982, 120341999, 120342017, 120342497, 120343057, 120344684, 120345049, 120345187, 120346001, 120346126, 120346127, 120346485, 120346487, 120346636.
5-Hydroxyferulic acid <=> 5-Hydroxyferuloyl-CoA. 5-Hydroxyferulic acid + CoA + ATP <=> 5-Hydroxyferuloyl-CoA + AMP + Diphosphate (R06583, EC 6.2.1.12). Catalysed by 4-coumarate--CoA ligase: 120326340, 120329405, 120329694, 120331059, 120332422, 120332870, 120333042, 120333228, 120333252, 120336715, 120337870, 120341793, 120341961, 120341982, 120341999, 120342017, 120342497, 120343057, 120344684, 120345049, 120345187, 120346001, 120346126, 120346127, 120346485, 120346487, 120346636.
3,4-Dihydroxy-L-phenylalanine <=> Dopamine. 3,4-Dihydroxy-L-phenylalanine <=> Dopamine + CO2 (R02080, EC 4.1.1.28). Catalysed by aromatic-L-amino-acid/L-tryptophan decarboxylase: 120344520, 120346561, 120346790, 120346792, 120346896.
Dopamine <=> 3,4-Dihydroxyphenylacetaldehyde. Dopamine + H2O + Oxygen <=> 3,4-Dihydroxyphenylacetaldehyde + Ammonia + Hydrogen peroxide (R04300, EC 1.4.3.4). Catalysed by monoamine oxidase: 120328581.
L-Tyrosine <=> 3,4-Dihydroxy-L-phenylalanine. L-Tyrosine + Oxygen <=> 3,4-Dihydroxy-L-phenylalanine + H2O (R00731, EC 1.14.18.1). Catalysed by tyrosinase: 120342909.
L-Tyrosine <=> 3-(4-Hydroxyphenyl)pyruvate. L-Tyrosine + 2-Oxoglutarate <=> 3-(4-Hydroxyphenyl)pyruvate + L-Glutamate (R00734, EC 2.6.1.1, 2.6.1.5). Catalysed by tyrosine aminotransferase: 120347889; aspartate aminotransferase, cytoplasmic: 120347190; aspartate aminotransferase, mitochondrial: 120334175.
L-Tyrosine <=> Tyramine. L-Tyrosine <=> Tyramine + CO2 (R00736, EC 4.1.1.28). Catalysed by aromatic-L-amino-acid/L-tryptophan decarboxylase: 120344520, 120346561, 120346790, 120346792, 120346896.
Tyramine <=> Dopamine. Tyramine + Oxygen + NADH + H+ <=> Dopamine + NAD+ + H2O (R02383, EC 1.14.18.1). Catalysed by tyrosinase: 120342909.
L-Tyrosine <=> 3,4-Dihydroxy-L-phenylalanine. L-Tyrosine + Tetrahydrobiopterin + Oxygen <=> 3,4-Dihydroxy-L-phenylalanine + 4a-Hydroxytetrahydrobiopterin (R07212, EC 1.14.16.2). Catalysed by tyrosine 3-monooxygenase: 120331903.
Coniferyl alcohol <=> Guaiacyl lignin (R02596, EC 1.11.1.7). Catalysed by peroxiredoxin 6: 120326416.
4-Coumaryl alcohol <=> p-Hydroxyphenyl lignin (R04007, EC 1.11.1.7). Catalysed by peroxiredoxin 6: 120326416.
Dimethylallyl diphosphate <=> tRNA containing 6-isopentenyladenosine. Dimethylallyl diphosphate + tRNA adenine <=> Diphosphate + tRNA containing 6-isopentenyladenosine (R01122, EC 2.5.1.75). Catalysed by tRNA dimethylallyltransferase: 120333757.
Menaquinone <=> Menaquinol. Menaquinone + H+ + NADH <=> Menaquinol + NAD+ (R02964, EC 1.6.5.2). Catalysed by NAD(P)H dehydrogenase (quinone): 120328274.
Menaquinol <=> 2,3-Epoxymenaquinone. 2,3-Epoxymenaquinone + Gla protein + H2O <=> Menaquinol + Gla protein precursor + CO2 + Oxygen (R09991, EC 4.1.1.90). Catalysed by vitamin K-dependent gamma-carboxylase: 120347316.
Phylloquinol <=> Phylloquinone. Phylloquinone + NADH + H+ <=> Phylloquinol + NAD+ (R03816, EC 1.6.5.2). Catalysed by NAD(P)H dehydrogenase (quinone): 120328274.
Phylloquinol <=> Vitamin K1 epoxide. Gla protein + Vitamin K1 epoxide + H2O <=> Gla protein precursor + Phylloquinol + CO2 + Oxygen (R05144, EC 4.1.1.90). Catalysed by vitamin K-dependent gamma-carboxylase: 120347316.
2-Oxoglutarate <=> Succinyl-CoA. 2-Oxoglutarate + CoA + NAD+ <=> Succinyl-CoA + CO2 + NADH + H+ (R08549, EC 1.2.1.105). Catalysed by 2-oxoglutarate dehydrogenase E1 component: 120347791; dihydrolipoyl dehydrogenase: 120343184; 2-oxoglutarate dehydrogenase E2 component (dihydrolipoamide succinyltransferase): 120326785.
L-Glutamate <=> L-Glutamyl 5-phosphate. ATP + L-Glutamate <=> ADP + L-Glutamyl 5-phosphate (R00239, EC 2.7.2.11). Catalysed by delta-1-pyrroline-5-carboxylate synthetase: 120337724.
Uroporphyrinogen I <=> Coproporphyrinogen I. Uroporphyrinogen I <=> Coproporphyrinogen I + 4 CO2 (R04972, EC 4.1.1.37). Catalysed by uroporphyrinogen decarboxylase: 120347303.
Coproporphyrinogen III <=> Coproporphyrin III. Coproporphyrinogen III + 3 Oxygen <=> Coproporphyrin III + 3 Hydrogen peroxide (R04178, EC 1.3.3.15). Catalysed by protoporphyrinogen/coproporphyrinogen III oxidase: 120326122.
Heme <=> Heme O. Heme + H2O + trans,trans-Farnesyl diphosphate <=> Heme O + Diphosphate (R07411, EC 2.5.1.141). Catalysed by heme o synthase: 120342797.
Heme O <=> Heme A. Heme O + H2O + 2 Acceptor <=> Heme A + 2 Reduced acceptor (R07412, EC 1.17.99.9). Catalysed by heme a synthase: 120339617.
Heme <=> Biliverdin. Heme + 6 Reduced ferredoxin + 3 Oxygen + 6 H+ <=> Biliverdin + Fe2+ + CO + 6 Oxidized ferredoxin + 3 H2O (R11579, EC 1.14.15.20). Catalysed by heme oxygenase (biliverdin-producing, ferredoxin): 120346594.
3-Phospho-D-glycerate <=> 3-Phospho-D-glyceroyl phosphate. ATP + 3-Phospho-D-glycerate <=> ADP + 3-Phospho-D-glyceroyl phosphate (R01512, EC 2.7.2.3). Catalysed by phosphoglycerate kinase: 120326164, 120336663.
3-Phospho-D-glycerate <=> 3-Phosphonooxypyruvate. 3-Phospho-D-glycerate + NAD+ <=> 3-Phosphonooxypyruvate + NADH + H+ (R01513, EC 1.1.1.95). Catalysed by D-3-phosphoglycerate dehydrogenase / 2-oxoglutarate reductase: 120342357.
L-Serine <=> Pyruvate. L-Serine <=> Pyruvate + Ammonia (R00220, EC 4.3.1.17, 4.3.1.19). Catalysed by threonine dehydratase: 120332148, 120348572; L-serine/L-threonine ammonia-lyase: 120327216.
L-Serine <=> O-Phospho-L-serine. O-Phospho-L-serine + H2O <=> L-Serine + Orthophosphate (R00582, EC 3.1.3.3). Catalysed by phosphoserine phosphatase: 120327813.
O-Phospho-L-serine <=> 3-Phosphonooxypyruvate. O-Phospho-L-serine + 2-Oxoglutarate <=> 3-Phosphonooxypyruvate + L-Glutamate (R04173, EC 2.6.1.52). Catalysed by phosphoserine aminotransferase: 120337864.
L-Serine <=> L-Cysteine. L-Serine + Hydrogen sulfide <=> L-Cysteine + H2O (R00891, EC 4.2.1.22). Catalysed by cystathionine beta-synthase: 120326886.
L-Serine <=> L-Cystathionine. L-Serine + L-Homocysteine <=> L-Cystathionine + H2O (R01290, EC 4.2.1.22). Catalysed by cystathionine beta-synthase: 120326886.
L-Cystathionine <=> L-Cysteine. L-Cystathionine + H2O <=> L-Cysteine + Ammonia + 2-Oxobutanoate (R01001, EC 4.4.1.1). Catalysed by cystathionine gamma-lyase: 120336122.
L-Cystathionine <=> L-Homocysteine. L-Cystathionine + H2O <=> L-Homocysteine + Ammonia + Pyruvate (R01286, EC 4.4.1.13). Catalysed by kynurenine---oxoglutarate transaminase / cysteine-S-conjugate beta-lyase / glutamine---phenylpyruvate transaminase: 120345062.
L-Homocysteine <=> L-Methionine. 5-Methyltetrahydrofolate + L-Homocysteine <=> Tetrahydrofolate + L-Methionine (R00946, EC 2.1.1.13). Catalysed by 5-methyltetrahydrofolate--homocysteine methyltransferase: 120338414, 120344035.
2-Oxo-5-methylthiopentanoic acid <=> Homomethionine. 2-Oxo-5-methylthiopentanoic acid + L-Amino acid <=> Homomethionine + 2-Oxo acid (R08622, EC 2.6.1.-). Catalysed by branched-chain amino acid aminotransferase: 120345385.
L-Homocysteine <=> L-Methionine. Betaine + L-Homocysteine <=> N,N-Dimethylglycine + L-Methionine (R02821, EC 2.1.1.5). Catalysed by betaine-homocysteine S-methyltransferase: 120326246, 120327870, 120328505, 120328506, 120328890.
L-Homocysteine <=> L-Methionine. S-Methyl-L-methionine + L-Homocysteine <=> 2 L-Methionine (R11063, EC 2.1.1.10). Catalysed by homocysteine S-methyltransferase: 120345670.
D-Glycerate <=> 2-Phospho-D-glycerate. D-Glycerate + ATP <=> 2-Phospho-D-glycerate + ADP (R08572, EC 2.7.1.165). Catalysed by glycerate 2-kinase: 120336689.
2-Phospho-D-glycerate <=> Phosphoenolpyruvate. 2-Phospho-D-glycerate <=> Phosphoenolpyruvate + H2O (R00658, EC 4.2.1.11). Catalysed by enolase 1/2/3: 120328239; enolase 4: 120339436.
2-Phospho-D-glycerate <=> 3-Phospho-D-glycerate (R01518, EC 5.4.2.11). Catalysed by 2,3-bisphosphoglycerate-dependent phosphoglycerate mutase: 120340892, 120347937.
Ammonia <=> L-Glutamine. L-Glutamine + H2O <=> L-Glutamate + Ammonia (R00256, EC 3.5.1.2, 6.3.5.5). Catalysed by glutaminase: 120342934; carbamoyl-phosphate synthase / aspartate carbamoyltransferase / dihydroorotase: 120335598.
L-Proline <=> (S)-1-Pyrroline-5-carboxylate. L-Proline + NAD+ <=> (S)-1-Pyrroline-5-carboxylate + NADH + H+ (R01248, EC 1.5.1.2). Catalysed by pyrroline-5-carboxylate reductase: 120326425, 120326427, 120332553.
L-Proline <=> (S)-1-Pyrroline-5-carboxylate. L-Proline + NADP+ <=> (S)-1-Pyrroline-5-carboxylate + NADPH + H+ (R01251, EC 1.5.1.2). Catalysed by pyrroline-5-carboxylate reductase: 120326425, 120326427, 120332553.
L-Proline <=> (S)-1-Pyrroline-5-carboxylate. L-Proline + Quinone <=> (S)-1-Pyrroline-5-carboxylate + Hydroquinone (R01253, EC 1.5.5.2). Catalysed by proline dehydrogenase: 120338250.
ATP + Glycerol <=> ADP + sn-Glycerol 3-phosphate (R00847, EC 2.7.1.30). Catalysed by glycerol kinase: 120325956.
ATP + Glycerone <=> ADP + Glycerone phosphate (R01011, EC 2.7.1.29). Catalysed by triose/dihydroxyacetone kinase / FAD-AMP lyase (cyclizing): 120337236.
ADP <=> ATP. ATP + H2O <=> ADP + Orthophosphate (R00086, EC 3.6.1.15). Catalysed by nucleoside-triphosphatase: 120330152.
ATP + 1-Acylglycerol <=> ADP + 1-Acyl-sn-glycerol 3-phosphate (R02757, EC 2.7.1.94). Catalysed by acylglycerol kinase: 120326163.
Links 1-Acylglycerol and Glycerol. 1-Acylglycerol + H2O <=> Glycerol + Fatty acid (R01351, EC 3.1.1.23). Catalysed by acylglycerol lipase: 120335549, 120335685, 120336306; abhydrolase domain-containing protein 16A: 120344603.
Links Glycerol and D-Glyceraldehyde. Glycerol + NAD+ <=> D-Glyceraldehyde + NADH + H+ (R01036, EC 1.1.1.21). Catalysed by aldehyde reductase: 120325739, 120325976, 120325977, 120326036, 120326037, 120326057, 120326999, 120328276, 120331125, 120332453, 120338109, 120338793, 120339657, 120339723, 120340604, 120341271, 120344572.
Links D-Glyceraldehyde and D-Glycerate. D-Glyceraldehyde + NAD+ + H2O <=> D-Glycerate + NADH + H+ (R01752, EC 1.2.1.3). Catalysed by aldehyde dehydrogenase (NAD+): 120328118, 120335476, 120336551, 120338977, 120340207, 120340208, 120342096; aldehyde dehydrogenase family 9 member A1: 120327504; aldehyde dehydrogenase family 7 member A1: 120348317.
Links Triacylglycerol and 1,2-Diacyl-sn-glycerol. Triacylglycerol + H2O <=> 1,2-Diacyl-sn-glycerol + Fatty acid (R02250, EC 3.1.1.3). Catalysed by pancreatic triacylglycerol lipase: 120337837; pancreatic lipase-related protein 1: 120343131; gastric triacylglycerol lipase: 120326888, 120327182.
1,2-Diacyl-sn-glycerol <=> Phosphatidate. Phosphatidate + H2O <=> 1,2-Diacyl-sn-glycerol + Orthophosphate (R02239, EC 3.1.3.4). Catalysed by phosphatidate phosphatase LPIN: 120331116; diacylglycerol diphosphate phosphatase / phosphatidate phosphatase: 120327223.
Phosphatidylserine <=> Phosphatidylethanolamine. Phosphatidylserine <=> Phosphatidylethanolamine + CO2 (R02055, EC 4.1.1.65). Catalysed by phosphatidylserine decarboxylase: 120342619, 120343120.
Phosphatidylethanolamine <=> Phosphatidate. Phosphatidylethanolamine + H2O <=> Ethanolamine + Phosphatidate (R02051, EC 3.1.4.4). Catalysed by phospholipase D1/2: 120335257, 120336126, 120336127; phospholipase D3/4: 120336721.
Phosphatidate <=> CDP-diacylglycerol. CTP + Phosphatidate <=> Diphosphate + CDP-diacylglycerol (R01799, EC 2.7.7.41). Catalysed by phosphatidate cytidylyltransferase: 120347797.

This pathway is Biosynthesis of secondary metabolites - Styela clava (leathery sea squirt).
KEGG pathway sclv01110
Class: Pathway map
